One subsystem of AGORA2 Helicobacter pylori GAM265BSii, a genome-scale metabolic model of Helicobacter pylori GAM265BSii, version 2.01: 19 reactions and 8 genes.
Reactions are grouped by the subsystem they have in other AGORA2 strains.

- 2-Demethylmenaquinone 8 + S-Adenosyl-L-methionine <=> S-Adenosyl-L-homocysteine + H+ + Menaquinone 8 in the cytoplasm. S-adenosylmethione:2-demthylmenaquinone methyltransferase (menaquinone 8), encoded by 1159049.3.743.peg.
- chorismate => 3-[(1-Carboxyvinyl)oxy]benzoate + H2O in the cytoplasm. Chorismate dehydratase, encoded by 1159049.3.1292.peg.
- 3-[(1-Carboxyvinyl)oxy]benzoate + S-Adenosyl-L-methionine + H2O => 6-Amino-6-deoxyfutalosine + Bicarbonate + L-methionine in the cytoplasm. Aminodeoxyfutalosine synthase, encoded by 1159049.3.1543.peg.
- 6-Amino-6-deoxyfutalosine + H2O => Futalosinate + Ammonium in the cytoplasm. Aminodeoxyfutalosine deaminase, encoded by 1159049.3.948.peg.
- Futalosinate + H2O => Dehypoxanthine futalosinate + Hypoxanthine in the cytoplasm. Futalosine hydrolase, encoded by 1159049.3.948.peg.
- S-Adenosyl-L-methionine + Dehypoxanthine futalosinate => Cyclic dehypoxanthine futalosine + 5-Deoxyadenosine + H+ + L-methionine in the cytoplasm. Dehypoxanthine futalosine:S-adenosyl-L-methionine oxidoreductase (cyclizing), encoded by 1159049.3.1545.peg.
- Cyclic dehypoxanthine futalosine => 1,4-dihydroxy-6-naphthoate + D-Glyceraldehyde in the cytoplasm. 1,4-dihydroxy-6-naphthoate synthase (predicted reaction), encoded by 1159049.3.583.peg.
- 1,4-dihydroxy-6-naphthoate + H+ + all-trans-Octaprenyl diphosphate => 2-Demethylmenaquinol 8 + CO2 + Diphosphate in the cytoplasm. 1,4-dihydroxy-6-naphthoate octaprenyltransferase (predicted reaction), encoded by 1159049.3.313.peg or 1159049.3.1388.peg.
- 2-Demethylmenaquinol 8 + S-Adenosyl-L-methionine => S-Adenosyl-L-homocysteine + H+ + Menaquinol 8 in the cytoplasm. S-adenosylmethione:2-demthylmenaquinole methyltransferase (menaquinone 8) (EC 2.1.1.163), no gene assigned.
- 6-Amino-6-deoxyfutalosine + H2O => Adenine + Dehypoxanthine futalosinate + H+ in the cytoplasm. Aminodeoxyfutalosine nucleosidase, encoded by 1159049.3.948.peg.
- chorismate => 4-hydroxybenzoate + Pyruvate in the cytoplasm. Chorismate pyruvate lyase (EC 4.1.3.40), no gene assigned.
- 4-hydroxybenzoate + all-trans-Octaprenyl diphosphate => 3-Octaprenyl-4-hydroxybenzoate + Diphosphate in the cytoplasm. Hydroxybenzoate octaprenyltransferase (EC 2.5.1.39), no gene assigned.
- 3-Octaprenyl-4-hydroxybenzoate + H+ => 2-Octaprenylphenol + CO2 in the cytoplasm. Octaprenyl-hydroxybenzoate decarboxylase (EC 4.1.1.-), no gene assigned.
- 2-Octaprenylphenol + 2 ATP + 3 H2O + NAD+ => 2-Octaprenyl-6-hydroxyphenol + 2 ADP + 3 H+ + NADH + 2 phosphate in the cytoplasm. 2-Octaprenylphenol hydroxylase (anaerobic), no gene assigned.
- 2-Octaprenyl-6-hydroxyphenol + S-Adenosyl-L-methionine => 2-Octaprenyl-6-methoxyphenol + S-Adenosyl-L-homocysteine + H+ in the cytoplasm. 2-octaprenyl-6-hydroxyphenol methylase (EC 2.1.1.222, 2.1.1.64), no gene assigned.
- 2-Octaprenyl-6-methoxyphenol + 2 ATP + 3 H2O + NAD+ => 2-Octaprenyl-6-methoxy-1,4-benzoquinol + 2 ADP + 3 H+ + NADH + 2 phosphate in the cytoplasm. 2-octaprenyl-6-methoxyphenol hydroxylase (anaerobic) (EC 1.14.13.-), no gene assigned.
- 2-Octaprenyl-6-methoxy-1,4-benzoquinol + S-Adenosyl-L-methionine => 2-Octaprenyl-3-methyl-6-methoxy- 1,4-benzoquinol + S-Adenosyl-L-homocysteine + H+ in the cytoplasm. 2-Octaprenyl-6-methoxy-benzoquinol methylase (EC 2.1.1.201), no gene assigned.
- 2-Octaprenyl-3-methyl-6-methoxy- 1,4-benzoquinol + 2 ATP + 3 H2O + NAD+ => 2-Octaprenyl-3-methyl-5-hydroxy-6-methoxy-1,4-benzoquinol + 2 ADP + 3 H+ + NADH + 2 phosphate in the cytoplasm. 2-Octaprenyl-3-methyl-6-methoxy-1,4-benzoquinol hydroxylase (anaerobic) (EC 1.14.13.-), no gene assigned.
- 2-Octaprenyl-3-methyl-5-hydroxy-6-methoxy-1,4-benzoquinol + S-Adenosyl-L-methionine => S-Adenosyl-L-homocysteine + H+ + Ubiquinol-8 in the cytoplasm. 3-Dimethylubiquinonol 3-methyltransferase (EC 2.1.1.64), no gene assigned.

Subsystem: Ubiquinone and other terpenoid-quinone biosynthesis